One subsystem of AGORA2 Escherichia coli O104 H4 str Ec11 6006, a genome-scale metabolic model of Escherichia coli O104 H4 str Ec11 6006, version 2.01: 20 reactions and 41 genes.

1. 2-Hydroxy-3-oxoadipate glyoxylate-lyase (carboxylating)
   2-Hydroxy-3-oxoadipate + CO2 <-> 2-Oxoglutarate + glyoxylate + H+  (cytosol)
   Genes: BAE67_RS02520

2. glyoxalate carboligase, EC 4.1.1.47
   2 glyoxylate + H+ -> 2-Hydroxy-3-oxopropanoate + CO2  (cytosol)
   Genes: BAE67_RS17510 or WP_001096878.1
   MetaNetX MNXR2736

3. hydroxypyruvate isomerase, EC 5.3.1.22
   3-hydroxypyruvate <-> 2-Hydroxy-3-oxopropanoate  (cytosol)
   Genes: WP_000943556.1 or BAE67_RS17515 or BAE67_RS04920
   MetaNetX MNXR3014

4. tartronate semialdehyde reductase irreversible
   2-Hydroxy-3-oxopropanoate + H+ + NADH -> D-glycerate + NAD+  (cytosol)
   Genes: (WP_001303675.1 or BAE67_RS07500 or WP_000765839.1 or BAE67_RS17520) or (BAE67_RS17520 or WP_000765839.1 or BAE67_RS07500 or WP_001303675.1)

5. Glycerate Kinase, EC 2.7.1.165, 2.7.1.31
   ATP + D-glycerate -> D-Glycerate 2-phosphate + ADP + H+  (cytosol)
   Genes: BAE67_RS24675 or BAE67_RS03405 or WP_000789751.1
   KEGG R08572; MetaNetX MNXR100329

6. tartronate semialdehyde reductase, NADP, EC 1.1.1.60
   2-Hydroxy-3-oxopropanoate + H+ + NADPH <-> D-glycerate + NADP+  (cytosol)
   Genes: (BAE67_RS07500 or WP_001303675.1 or BAE67_RS17520 or WP_000765839.1) or (WP_001303675.1 or BAE67_RS07500 or WP_000765839.1 or BAE67_RS17520)
   MetaNetX MNXR6034

7. Glyoxylate Oxidase
   glyoxylate + H2O + NAD+ -> 2 H+ + NADH + oxalate(2-)  (cytosol)
   Genes: WP_000115944.1 or WP_000183978.1 or WP_001075711.1 or WP_000153502.1
   MetaNetX MNXR100304

8. Glyoxylate synthase, reversible, EC 2.3.3.9
   CoA + H+ + L-malate <-> Acetyl-CoA + glyoxylate + H2O  (cytosol)
   Genes: 1240767.3.1340_45.peg or 1240767.3.2493_44.peg
   MetaNetX MNXR3388

9. Formate Dehydrogenase, EC 1.2.1.2
   Formate + NAD+ -> CO2 + NADH  (cytosol)
   Genes: BAE67_RS23620 or (BAE67_RS23605 or BAE67_RS23610) or BAE67_RS23615 or BAE67_RS23750 or (BAE67_RS11875 or BAE67_RS11880) or BAE67_RS11865 or BAE67_RS11870 or BAE67_RS11885
   Rhea 15988; KEGG R00519; MetaNetX MNXR99475

10. Glycolaldehyde dehydrogenase, EC 1.2.1.21
   glycolaldehyde + H2O + NAD+ <-> glycolate + 2 H+ + NADH  (cytosol)
   Genes: BAE67_RS23320
   MetaNetX MNXR2565

11. Glycolate oxidase, EC 1.1.3.15
   glycolate + O2 -> glyoxylate + Hydrogen peroxide  (cytosol)
   Genes: WP_000026117.1 or (unknown gene and BAE67_RS06730)
   Rhea 25314; KEGG R00475; MetaNetX MNXR100338

12. Glycolate oxidase, EC 1.1.3.15
   glycolate + Ubiquinone-8 -> glyoxylate + Ubiquinol-8  (cytosol)
   Genes: BAE67_RS06730 and BAE67_RS06720 and BAE67_RS06725
   MetaNetX MNXR55600

13. Glycolate oxidase, EC 1.1.3.15
   glycolate + Menaquinone 8 -> glyoxylate + Menaquinol 8  (cytosol)
   Genes: BAE67_RS06730 and BAE67_RS06720 and BAE67_RS06725
   MetaNetX MNXR69173

14. Glycolate oxidase, EC 1.1.3.15
   2-Demethylmenaquinone 8 + glycolate -> 2-Demethylmenaquinol 8 + glyoxylate  (cytosol)
   Genes: BAE67_RS06725 and BAE67_RS06730 and BAE67_RS06720
   MetaNetX MNXR69174

15. lacaldehyde reductase (S-propane-1,2-diol forming), EC 1.1.1.77
   H+ + (S)-lactaldehyde + NADH <-> (S)-propane-1,2-diol + NAD+  (cytosol)
   Genes: (WP_000013588.1 or BAE67_RS05255) or (WP_000013588.1 or BAE67_RS05255)
   Rhea 15936; KEGG R02258; MetaNetX MNXR95714

16. Phosphoglycolate Phosphatase, EC 3.1.3.18
   2-phosphonatoglycolate(3-) + H2O -> glycolate + phosphate  (cytosol)
   Genes: BAE67_RS08730 or WP_000032688.1
   MetaNetX MNXR4193

17. (R,R)-tartrate carboxy-lyase (D-glycerate-forming), irreversible
   H+ + L-tartrate -> CO2 + D-glycerate  (cytosol)
   Genes: BAE67_RS25810 and BAE67_RS25810

18. L(+)-tartrate dehydratase, EC 4.2.1.32
   L-tartrate -> H2O + Oxaloacetate  (cytosol)
   Genes: BAE67_RS07175 or BAE67_RS07170
   MetaNetX MNXR8544

19. tartrate dehydrogenase, EC 1.1.1.93
   NAD+ + L-tartrate <-> H+ + NADH + Oxaloglycolate  (cytosol)
   Genes: (BAE67_RS25810 and BAE67_RS25810) or BAE67_RS25810
   MetaNetX MNXR93883

20. meso-Tartaric acid:NAD+ oxidoreductase, EC 1.1.1.93
   NAD+ + meso-Tartrate <-> H+ + NADH + Oxaloglycolate  (cytosol)
   Genes: (BAE67_RS25810 and BAE67_RS25810) or BAE67_RS25810
   MetaNetX MNXR7120

Subsystem: Glyoxylate and dicarboxylate metabolism